Transport in an organism or community that the file does not name
Subsystem of allFastcore_output (diCenzo-GC/Tn-Core), a genome-scale metabolic model of an organism or community that the file does not name. It holds 69 reactions and 203 genes.
The model file names no subsystems; reactions are grouped by the subsystem or pathway that their identifiers have in BiGG, VMH, KEGG or MetaCyc, so a group may be only a fragment of its pathway.

reaction | equation | compartment | EC | gene rule | PMID
magnesium transport in/out via permease (no H+) | Mg [cytosol] <=> Mg [extracellular space] | several | 1.A.35.-.- | (smc00874 or smc00399) or smc01261 | -
NAD(P) transhydrogenase | NADH [cytosol] + NADP [cytosol] + 2 H+ [extracellular space] <=> 2 H+ [cytosol] + NAD [cytosol] + NADPH [cytosol] | several | 1.6.1.1 | (smc03938 and (smc03950 or smc03939)) or smc00300 | -
choline transport via proton symport | H+ [extracellular space] + Choline [extracellular space] <=> H+ [cytosol] + Choline [cytosol] | several | - | smb20333 | -
Orthophosphate-ABC transport | ATP [cytosol] + H2O [cytosol] + Phosphate [extracellular space] <=> H+ [cytosol] + ADP [cytosol] + 2 Phosphate [cytosol] | several | 3.6.3.27, 3.A.1.7.-, 7.3.2.1 | smc02142 and (smc02144 or smc02145) and smc02143 and smc02146 | -
cytochrome oxidase bd (menaquinol-8: 2 protons) | 2 H+ [cytosol] + 0.5 O2 [cytosol] + Menaquinol 8 [cytosol] => H2O [cytosol] + Menaquinone 8 [cytosol] + 2 H+ [extracellular space] | several | - | smb22024 or smb21487 or smb21489 or smb21488 or smc00188 or smc02463 or smc00187 | -
Nitrate reductase (Menaquinol-8) | 2 H+ [cytosol] + Menaquinol 8 [cytosol] + Nitrate [cytosol] <=> H2O [cytosol] + Menaquinone 8 [cytosol] + 2 H+ [extracellular space] + Nitrite [cytosol] | several | - | sma1236 or smb20984 or smb20986 | -
Sulfate-ABC transport | ATP [cytosol] + H2O [cytosol] + Sulfate [extracellular space] => H+ [cytosol] + ADP [cytosol] + Phosphate [cytosol] + Sulfate [cytosol] | several | 3.6.3.25 | smb21132 and (smb21130 or sma2067) and (sma2069 or smb21133) and smb21131 | -
sulfate transport in via proton symport | H+ [extracellular space] + Sulfate [extracellular space] <=> H+ [cytosol] + Sulfate [cytosol] | several | 2.A.53.-.- | smc00476 or smb20070 | -
NADH dehydrogenase (ubiquinone-8 & 3.5 protons) | 4.5 H+ [cytosol] + NADH [cytosol] + Ubiquinone-8 [cytosol] <=> NAD [cytosol] + 3.5 H+ [extracellular space] + Ubiquinol-8 [cytosol] | several | 1.6.5.3 | (smc01924 or sma1544) and (smc01925 or sma1538 or sma1541) and (smc01923 or sma1545) and (sma1535 or smc01927) and (smc01917 or sma1526 or smc01919) and (sma1516 or smc01921) and (smc01913 or sma1532) and (smc01922 or sma1519) and (sma1536 or smc01926) and (sma1525 or smc01918) and (smc01920 or sma1523) and (smc01914 or sma1531) and (sma1533 or smc01912) and (smc01915 or sma1529) | -
fumarate transport inout via proton symport (2 H) | 2 H+ [extracellular space] + Fumarate [extracellular space] <=> 2 H+ [cytosol] + Fumarate [cytosol] | several | 2.A.56.-.- | smb20611 | -
EX_pro_L_e | L-Proline [extracellular space] <=> L-Proline [cytosol] | several | - | sma1328 | -
L-proline transport in via proton symport | H+ [extracellular space] + L-Proline [extracellular space] <=> H+ [cytosol] + L-Proline [cytosol] | several | - | sma1328 | -
potassium transport in via proton symport (periplasm) | H+ [extracellular space] + K+ [extracellular space] <=> H+ [cytosol] + K+ [cytosol] | several | 2.A.37.-.- | (smc00937 and sma1691 and smc01046) or smc00873 or sma1798 | -
formate dehydrogenase (quinone-8: 2 protons) | 3 H+ [cytosol] + Formate [cytosol] + Ubiquinone-8 [cytosol] => CO2 [cytosol] + 2 H+ [extracellular space] + Ubiquinol-8 [cytosol] | several | 1.2.2.1 | sma0002 and sma0005 and sma0007 and sma0009 | -
L-Methionine ABC transport | ATP [cytosol] + H2O [cytosol] + L-Methionine [extracellular space] => H+ [cytosol] + ADP [cytosol] + L-Methionine [cytosol] + Phosphate [cytosol] | several | 3.6.3.22 | smc03157 and smc03158 and smc03159 | -
L-methionine transport via diffusion (extracellular to periplasm) | L-Methionine [extracellular space] <=> L-Methionine [cytosol] | several | - | - | -
Xanthine ion-coupled transport | H+ [extracellular space] + XAN [extracellular space] <=> H+ [cytosol] + XAN [cytosol] | several | 2.A.40.-.- | smc02512 or smb20289 or smc02513 | -
cytochrome oxidase bo3 (ubiquinol-8: 2.5 protons) | 2.5 H+ [cytosol] + 0.5 O2 [cytosol] + Ubiquinol-8 [cytosol] => H2O [cytosol] + 2.5 H+ [extracellular space] + Ubiquinone-8 [cytosol] | several | - | smb21488 or smb22024 or unknown genes and smc00187 and smc00188 and unknown gene) or smb21487 or unknown genes and smc02463) or smb21489 | -
cytochrome-c oxidase (H+/e- = 2) | 6 H+ [cytosol] + 0.5 O2 [cytosol] + 2 Cytochrome c2+ [cytosol] <=> H2O [cytosol] + 4 H+ [extracellular space] + 2 Cytochrome c3+ [cytosol] | several | 1.9.3.1 | (smb21370 or smc00013) and smc03941 and (smc00010 or smb21370) and (smc00009 or smb20174 or smb21368) | -
Glucose dehydrogenase (ubiquinone-8 as acceptor) | Ubiquinone-8 [cytosol] + D-Glucose [extracellular space] + H2O [extracellular space] => H+ [extracellular space] + Ubiquinol-8 [cytosol] + GLCN [extracellular space] | several | - | smc00110 | -
L-Proline-ABC transport | ATP [cytosol] + H2O [cytosol] + L-Proline [extracellular space] => H+ [cytosol] + ADP [cytosol] + Phosphate [cytosol] + L-Proline [cytosol] | several | 3.6.3.22 | (smc04439 or sma1466 or smb21146) or (sma1729 or smc04311 or smb21572 or smb20410) | -
PIt6 | H+ [cytosol] + Phosphate [cytosol] => H+ [extracellular space] + Phosphate [extracellular space] | several | 2.A.20.-.- | smc00827 or smc02861 | -
PIt8 | Phosphate [extracellular space] + 3 Na+ [extracellular space] <=> Phosphate [cytosol] + 3 Na+ [cytosol] | several | 2.A.58.-.- | smb20153 or smc00233 or smb21536 | -
D-Glucose-ABC transport | ATP [cytosol] + H2O [cytosol] + D-Glucose [extracellular space] => H+ [cytosol] + ADP [cytosol] + Phosphate [cytosol] + D-Glucose [cytosol] | several | 7.5.2.- | (smb20155 and smb20156 and smb20157 and smb20158) or (smc02471 and smc02472 and smc02473 and smc02474) or (smb20231 and smb20232 and smb20233 and smb20235) | -
Ammonia transport via diffusion | NH3 [extracellular space] <=> NH3 [cytosol] | several | - | smc03807 | -
Hypoxanthine ion-coupled transport | H+ [extracellular space] + HYXN [extracellular space] <=> H+ [cytosol] + HYXN [cytosol] | several | - | smb21281 or sma1717 | -
succinate transport via proton symport (2 H) (periplasm) | 2 H+ [extracellular space] + Succinate [extracellular space] <=> 2 H+ [cytosol] + Succinate [cytosol] | several | - | smb20611 | -
Potassium ABC transporter | ATP [cytosol] + H2O [cytosol] + K+ [extracellular space] => H+ [cytosol] + ADP [cytosol] + Phosphate [cytosol] + K+ [cytosol] | several | 3.6.3.10, 3.6.3.12, 7.2.2.d | sma2333 and sma2329 and sma2331 | -
iron (II) transport via ABC system | ATP [cytosol] + H2O [cytosol] + Fe2+ [extracellular space] => H+ [cytosol] + ADP [cytosol] + Phosphate [cytosol] + Fe2+ [cytosol] | several | - | unknown gene | -
Biotin ABC transporter | ATP [cytosol] + H2O [cytosol] + BIOT [extracellular space] => H+ [cytosol] + ADP [cytosol] + Phosphate [cytosol] + BIOT [cytosol] | several | - | smc00964 | -
phosphate ABC transporter permease protein | H+ [cytosol] + PPi [cytosol] => H+ [extracellular space] + PPi [extracellular space] | several | - | smc00827 or smc02861 | -
Potassium uptake | K+ [extracellular space] <=> K+ [cytosol] | several | 1.A.1.-.- | smb21251 or sma1582 or smc04176 or sma0630 or sma0937 or smc00028 | -
cadmium transport out via ABC system | ATP [cytosol] + H2O [cytosol] + Cd2+ [cytosol] => H+ [cytosol] + ADP [cytosol] + Phosphate [cytosol] + Cd2+ [extracellular space] | several | 3.6.3.3, 3.6.3.46, 3.A.3.-.- | sma1163 | -
cadminum transport out via antiport | H+ [extracellular space] + K+ [extracellular space] + Cd2+ [cytosol] <=> H+ [cytosol] + K+ [cytosol] + Cd2+ [extracellular space] | several | - | smc04167 | -
calcium transport in/out via proton antiporter | H+ [extracellular space] + Ca2+ [cytosol] <=> H+ [cytosol] + Ca2+ [extracellular space] | several | 2.A.19.-.- | smc02224 | -
Thiamine transport in via proton symport | H+ [extracellular space] + Thiamin [extracellular space] <=> H+ [cytosol] + Thiamin [cytosol] | several | - | smc00922 | -
Proton sodium antiport | H+ [cytosol] + Na+ [extracellular space] <=> H+ [extracellular space] + Na+ [cytosol] | several | - | sma1913 | -
glycine reversible transport via sodium symport | Na+ [extracellular space] + Glycine [extracellular space] <=> Glycine [cytosol] + Na+ [cytosol] | several | - | smc04263 | -
Uracil ion-coupled transport | H+ [extracellular space] + Uracil [extracellular space] <=> H+ [cytosol] + Uracil [cytosol] | several | 2.A.40.-.- | smc00922 | -
Nitrate reductase (Ubiquinol-8) | 2 H+ [cytosol] + Ubiquinol-8 [cytosol] + Nitrate [cytosol] => H2O [cytosol] + 2 H+ [extracellular space] + Ubiquinone-8 [cytosol] + Nitrite [cytosol] | several | 1.7.99.4 | sma1236 or unknown genes and (sma1232 or sma0657) and sma1233) or smb20986 | -
Thiamin-ABC transport | ATP [cytosol] + H2O [cytosol] + Thiamin [extracellular space] => H+ [cytosol] + ADP [cytosol] + Phosphate [cytosol] + Thiamin [cytosol] | several | 7.6.2.p | smc03869 and smc03871 and (smc03870 or smc01607) | -
Urea transport via facilitate diffusion | Urea [extracellular space] <=> Urea [cytosol] | several | - | unknown gene | -
allantoin transport in via proton symport | H+ [extracellular space] + Allantoin [extracellular space] <=> H+ [cytosol] + Allantoin [cytosol] | several | - | smc00922 | -
Fe3+-ABC transport | ATP [cytosol] + H2O [cytosol] + fe3 [extracellular space] => H+ [cytosol] + ADP [cytosol] + Phosphate [cytosol] + fe3 [cytosol] | several | 3.6.3.30, 7.2.2.e | smc00784 and smc00775 and unknown gene | -
H2Ot5 | H2O [cytosol] => H2O [extracellular space] | several | - | - | -
CO2 transport via diffusion | CO2 [extracellular space] <=> CO2 [cytosol] | several | - | - | -
O2 transport via diffusion | O2 [extracellular space] <=> O2 [cytosol] | several | - | - | -
transport of 4-hydroxybenzyl alcohol [extraorganism-cytosol](passive) | 4-Hydroxy-benzylalcohol [cytosol] => 4-Hydroxy-benzylalcohol [extracellular space] | several | - | - | -
5mta transport irreversible, extracellular | 5-Methylthioadenosine [cytosol] => 5-Methylthioadenosine [extracellular space] | several | - | unknown gene | -
cob(I)alamine transport by diffusion | Cbl [extracellular space] <=> Cbl [cytosol] | several | - | - | -
choline transport via ABC system (periplasm) | ATP [cytosol] + H2O [cytosol] + Choline [extracellular space] => H+ [cytosol] + ADP [cytosol] + Phosphate [cytosol] + Choline [cytosol] | several | - | smc02737 and smc02738 and smc02739 | -
proline betaine transport in via ABC system | ATP [cytosol] + H2O [cytosol] + Stachydrine [extracellular space] => H+ [cytosol] + ADP [cytosol] + Phosphate [cytosol] + Stachydrine [cytosol] | several | - | (smc00672 and smc00671 and smc00670) or (smc01642 and smc01643 and smc01644 and smc01645) | -
proline betaine transport with Na+ symport | 2 Na+ [extracellular space] + Stachydrine [extracellular space] <=> 2 Na+ [cytosol] + Stachydrine [cytosol] | several | - | smb20333 | -
L-aspartate transport inout via proton symport (2 H) | 2 H+ [extracellular space] + L-Aspartate [extracellular space] <=> 2 H+ [cytosol] + L-Aspartate [cytosol] | several | - | smb20611 | -
L-malate transport via proton symport (2 H) (periplasm) | 2 H+ [extracellular space] + L-Malate [extracellular space] <=> 2 H+ [cytosol] + L-Malate [cytosol] | several | - | smb20611 | -
D-mannose transport via PEP:Pyr PTS (periplasm) | Phosphoenolpyruvate [cytosol] + D-Mannose [extracellular space] <=> Pyruvate [cytosol] + D-mannose-6-phosphate [cytosol] | several | - | smc02753 | -
ZN2t4 | H+ [extracellular space] + K+ [extracellular space] + Zn2+ [cytosol] <=> H+ [cytosol] + K+ [cytosol] + Zn2+ [extracellular space] | several | - | smc04167 | -
Zinc-ABC transport | ATP [cytosol] + H2O [cytosol] + Zn2+ [extracellular space] => H+ [cytosol] + ADP [cytosol] + Phosphate [cytosol] + Zn2+ [cytosol] | several | 3.A.1.15.-, 7.2.2.s | smc04244 and smc04245 and smc04243 | -
LYSt3r | H+ [extracellular space] + L-Lysine [cytosol] <=> H+ [cytosol] + L-Lysine [extracellular space] | several | - | smc01425 | -
L-lysine ABC transport | ATP [cytosol] + H2O [cytosol] + L-Lysine [extracellular space] => H+ [cytosol] + ADP [cytosol] + Phosphate [cytosol] + L-Lysine [cytosol] | several | 3.6.3.21 | sma0104 and sma0105 and sma0106 and sma0108 and sma0110 | -
Manganese-ABC transport | ATP [cytosol] + H2O [cytosol] + Mn2+ [extracellular space] => H+ [cytosol] + ADP [cytosol] + Phosphate [cytosol] + Mn2+ [cytosol] | several | 3.6.3.35, 3.A.1.15.-, 7.2.2.c | smc02508 and smc02507 and smc02509 and smc02506 | -
manganese (Mn+2) transport out via proton antiport (periplasm) | H+ [extracellular space] + Mn2+ [cytosol] <=> H+ [cytosol] + Mn2+ [extracellular space] | several | - | smc02724 | -
manganese transport in via proton symport | H+ [extracellular space] + Mn2+ [extracellular space] => H+ [cytosol] + Mn2+ [cytosol] | several | 2.A.55.-.- | sma1115 | -
D-Ribose ABC transport | ATP [cytosol] + H2O [cytosol] + D-Ribose [extracellular space] => H+ [cytosol] + ADP [cytosol] + Phosphate [cytosol] + D-Ribose [cytosol] | several | 3.6.3.17 | (smb20316 or smb21345 or smb20349) and (sma1421 or smb20017 or smb20507 or sma1998 or smb20855 or smb21344 or smb20718 or sma0270 or smb20351 or smb20503 or smb20673) and (smb20486 or smb20719 or smc02452 or smb20352 or sma0198 or smc02031 or sma1424 or smc03814 or sma0271 or smb20318 or smb20125 or sma1996 or smb20903 or smb20315 or smb20672 or smb20854 or smc02019 or smb20621 or smb20929 or smb21342) | -
D-ribose transport out via ABC system | ATP [cytosol] + H2O [cytosol] + D-Ribose [cytosol] => H+ [cytosol] + ADP [cytosol] + Phosphate [cytosol] + D-Ribose [extracellular space] | several | 3.A.1.2.- | (smb20316 or smb21345 or smb20349) and (sma1421 or smb20017 or smb20507 or sma1998 or smb20855 or smb21344 or smb20718 or sma0270 or smb20351 or smb20503 or smb20673) and (smb20486 or smb20719 or smc02452 or smb20352 or sma0198 or smc02031 or sma1424 or smc03814 or sma0271 or smb20318 or smb20125 or sma1996 or smb20903 or smb20315 or smb20672 or smb20854 or smc02019 or smb20621 or smb20929 or smb21342) | -
Copper transport via ABC system | ATP [cytosol] + H2O [cytosol] + Cu2+ [extracellular space] => H+ [cytosol] + ADP [cytosol] + Phosphate [cytosol] + Cu2+ [cytosol] | several | - | sma0621 or sma0771 or sma1163 | -
Copper export via ATPase | ATP [cytosol] + H2O [cytosol] + Cu2+ [cytosol] => H+ [cytosol] + ADP [cytosol] + Phosphate [cytosol] + Cu2+ [extracellular space] | several | 3.6.3.-, 3.6.3.4, 3.A.3.-.- | sma0621 or sma0771 or sma1163 | -
cobalt transport in/out via permease (no H+) | Co2+ [cytosol] <=> Co2+ [extracellular space] | several | - | smc00874 or smc00399 | -
Cobalt ABC transport | ATP [cytosol] + H2O [cytosol] + Co2+ [extracellular space] => H+ [cytosol] + ADP [cytosol] + Phosphate [cytosol] + Co2+ [cytosol] | several | - | smb20056 and smb20057 and smb20058 | -

Genes: smc00874, smc00399, smc01261, smc03938, smc03950, smc03939, smc00300, smb20333, smc04167, smc02142, smc02144, smc02145, smc02143, smc02146, smb22024, smb21487, smb21489, smb21488, smc00188, smc02463, smc00187, smb21132, smb21130, sma2067, sma2069, smb21133, smb21131, smc01924, sma1544, smc01925, sma1538, sma1541, smc01923, sma1545, sma1535, smc01927, smc01917, sma1526, smc01919, sma1516, smc01921, smc01913, sma1532, smc01922, sma1519, sma1536, smc01926, sma1525, smc01918, smc01920, sma1523, smc01914, sma1531, sma1533, smc01912, smc01915, sma1529, smc01425, smb20611, smc02508, smc02507, smc02509, smc02506, sma1236, smb20984, smb20986, sma1328, smc00937, sma1691, smc01046, smc00873, sma1798, sma0002, sma0005, sma0007, sma0009, smc03157, smc03158, smc03159, smc02512, smb20289, smc02513, smb21370, smc00013, smc03941, smc00010, smc00009, smb20174, smb21368, smb20316, smb21345, smb20349, sma1421, smb20017, smb20507, sma1998, smb20855, smb21344, smb20718, sma0270, smb20351, smb20503, smb20673, smb20486, smb20719, smc02452, smb20352, sma0198, smc02031, sma1424, smc03814, sma0271, smb20318, smb20125, sma1996, smb20903, smb20315, smb20672, smb20854, smc02019, smb20621, smb20929, smb21342, smc00110, smc04439, sma1466, smb21146, sma1729, smc04311, smb21572, smb20410, smc00827, smc02861, smb20153, smc00233, smb21536, smb20155, smb20156, smb20157, smb20158, smc02471, smc02472, smc02473, smc02474, smb20231, smb20232, smb20233, smb20235, smc03807, smb21281, sma1717, sma2333, sma2329, sma2331, smc00964, sma1115, smc04244, smc04245, smc04243, smb21251, sma1582, smc04176, sma0630, sma0937, smc00028, sma1163, smc02224, smc00476, smb20070, smc00922, sma1913, smc04263, sma0621, sma0771, sma1232, sma0657, sma1233, smc03869, smc03871, smc03870, smc01607, smc00784, smc00775, smc02724, smc02737, smc02738, smc02739, smc00672, smc00671, smc00670, smc01642, smc01643, smc01644, smc01645, sma0104, sma0105, sma0106, sma0108, sma0110, smb20056, smb20057, smb20058, smc02753